Glycine, serine and threonine metabolism in Pseudomonas putida KT2440
Subsystem of model_ppu4 (SystemsBioinformatics/pub-data), a genome-scale metabolic model of Pseudomonas putida KT2440. It holds 20 reactions and 27 genes.

- O-Phospho-L-homoserine + H2O <=> L-Threonine + Orthophosphate in the C 00001. R01466 (O-Phospho-L-homoserine+H2O<=>L-Threonine+Orthophosphate), encoded by PP_0662 or PP_1471. KEGG R01466.
- L-Threonine <=> Ammonia + 2-Oxobutanoate in the C 00001. R00996 (L-Threonine<=>2-Oxobutanoate+Ammonia), encoded by PP_3191. KEGG R00996.
- D-Glycerate + NADP+ <=> Hydroxypyruvate + H+ + NADPH in the C 00001. R01392 (D-Glycerate+NADP+<=>Hydroxypyruvate+NADPH+H+), encoded by PP_1261 or PP_4300 or PP_1261. KEGG R01392.
- D-Glycerate + NAD+ <=> Hydroxypyruvate + H+ + NADH in the C 00001. R01388 (D-Glycerate+NAD+<=>Hydroxypyruvate+NADH+H+), encoded by PP_1261 or PP_1707 or PP_4300. KEGG R01388.
- O-Phospho-L-serine + H2O <=> L-Serine + Orthophosphate in the C 00001. R00582 (O-Phospho-L-serine+H2O<=>L-Serine+Orthophosphate), encoded by PP_2243 or PP_5147 or PP_4418. KEGG R00582.
- CDP-diacylglycerol + L-Serine <=> Phosphatidylserine + CMP in the C 00001. R01800 (CDP-diacylglycerol+L-Serine<=>CMP+Phosphatidylserine), encoded by PP_3664 or PP_4677. KEGG R01800.
- L-Serine + Indoleglycerol phosphate <=> D-Glyceraldehyde 3-phosphate + L-Tryptophan + H2O in the C 00001. R02722 (L-Serine+Indoleglycerolphosphate<=>L-Tryptophan+D-Glyceraldehyde3-phosphate+H2O), encoded by PP_0084. KEGG R02722.
- L-Serine <=> Pyruvate + Ammonia in the C 00001. R00220 (L-Serine<=>Pyruvate+Ammonia), encoded by PP_3191 or PP_3144 or PP_0297. KEGG R00220.
- Acceptor + Choline <=> Reduced acceptor + Betaine aldehyde in the C 00001. R01025 (Choline+Acceptor<=>Betainealdehyde+Reducedacceptor), encoded by PP_1949. KEGG R01025.
- NAD+ + Choline <=> H+ + NADH + Betaine aldehyde in the C 00001. R08557 (Choline+NAD+<=>Betainealdehyde+NADH+H+), encoded by PP_3839. KEGG R08557.
- Choline + NADP+ <=> H+ + Betaine aldehyde + NADPH in the C 00001. R08558 (Choline+NADP+<=>Betainealdehyde+NADPH+H+), encoded by PP_3839. KEGG R08558.
- Betaine aldehyde + H2O + NADP+ <=> Betaine + 2 H+ + NADPH in the C 00001. R02566 (Betainealdehyde+NADP++H2O<=>Betaine+NADPH+2H+), encoded by PP_3646 or PP_3133 or PP_1948. KEGG R02566.
- NAD+ + Betaine aldehyde + H2O <=> Betaine + 2 H+ + NADH in the C 00001. R02565 (Betainealdehyde+NAD++H2O<=>Betaine+NADH+2H+), encoded by PP_3646 or PP_1948 or PP_3133. KEGG R02565.
- L-Aspartate 4-semialdehyde + Orthophosphate + NADP+ <=> 4-Phospho-L-aspartate + H+ + NADPH in the C 00001. R02291 (L-Aspartate4-semialdehyde+Orthophosphate+NADP+<=>4-Phospho-L-aspartate+NADPH+H+), encoded by PP_1992. KEGG R02291.
- ATP + D-Glycerate <=> 2-Phospho-D-glycerate + ADP in the C 00001. R08572 (D-Glycerate+ATP<=>2-Phospho-D-glycerate+ADP), encoded by PP_3178. KEGG R08572.
- 2-Phospho-D-glycerate <=> 3-Phospho-D-glycerate in the C 00001. R01518 (2-Phospho-D-glycerate<=>3-Phospho-D-glycerate), encoded by PP_4450 or PP_3923. KEGG R01518.
- Sarcosine + H2O + Oxygen <=> Glycine + Hydrogen peroxide + Formaldehyde in the C 00001. R00610 (Sarcosine+H2O+Oxygen<=>Glycine+Formaldehyde+Hydrogenperoxide), encoded by PP_0325 or PP_3775. KEGG R00610.
- Glycine + H2O + Oxygen <=> Glyoxylate + Ammonia + Hydrogen peroxide in the C 00001. R00366 (Glycine+H2O+Oxygen<=>Glyoxylate+Ammonia+Hydrogenperoxide), encoded by PP_4457. KEGG R00366.
- L-Aspartate 4-semialdehyde + L-Glutamate <=> 2-Oxoglutarate + L-2,4-Diaminobutanoate in the C 00001. R06977 (L-Glutamate+L-Aspartate4-semialdehyde<=>2-Oxoglutarate+L-2,4-Diaminobutanoate), encoded by PP_4223. KEGG R06977.
- Aminoacetone + CO2 <=> L-2-Amino-3-oxobutanoic acid in the C 00001. R03758 (Aminoacetone+CO2<=>L-2-Amino-3-oxobutanoicacid), no gene assigned. KEGG R03758.